bacterial bioluminescence in an organism or community that the file does not name
Subsystem of MAG1 (Sahak212/metabolic_models), a genome-scale metabolic model of an organism or community that the file does not name. It holds 3 reactions and 3 genes.

reaction | equation | compartment | EC | gene rule | PMID
rxn03974_c0: FMNH2:NAD+ oxidoreductase | 2 H+ + NADH + FMN → NAD + FMNH2 | cytosol | 1.5.1.39 | gnl_Prokka_MAG1_2_713601_714209 or gnl_Prokka_MAG1_2_1518124_1517564 | -
rxn03975_c0: FMNH2:NADP+ oxidoreductase | 2 H+ + NADPH + FMN → NADP + FMNH2 | cytosol | 1.5.1.39 | gnl_Prokka_MAG1_2_713601_714209 | -
rxn11555_c0: Acid:protein ligase (AMP-forming) | ATP + Protein + Acid ⇌ AMP + PPi + Acyl-protein thioester | cytosol | 6.2.1.19 | gnl_Prokka_MAG1_2_2260722_2259619 | -